# Chloroalkane and chloroalkene degradation - Salmonella enterica subsp. enterica serovar Gallinarum/pullorum CDC1983-67
KEGG pathway sega00625
Organism: Salmonella enterica subsp. enterica serovar Gallinarum/pullorum CDC1983-67 (Prokaryotes > Bacteria > Enterobacteria > Salmonella)
Derived from the reference map by orthology, which does not show that the pathway is active here.
Class: Metabolism > Xenobiotics biodegradation and metabolism

## Reactions
  Chloroacetic acid => Glycolate. Chloroacetic acid + H2O <=> Glycolate + Hydrochloric acid (R05287, EC 3.8.1.3). Catalysed by haloacetate dehalogenase: SPUCDC_2627.
  trans-3-Chloro-2-propene-1-ol => trans-3-Chloroallyl aldehyde. trans-3-Chloro-2-propene-1-ol + NAD+ <=> trans-3-Chloroallyl aldehyde + NADH + H+ (R05233, EC 1.1.1.1). Catalysed by alcohol dehydrogenase: SPUCDC_3609; S-(hydroxymethyl)glutathione dehydrogenase / alcohol dehydrogenase: SPUCDC_1442; acetaldehyde dehydrogenase / alcohol dehydrogenase: adhE (SPUCDC_1563); alcohol dehydrogenase, propanol-preferring: adhP (SPUCDC_1375).
  cis-3-Chloro-2-propene-1-ol => cis-3-Chloroallyl aldehyde. cis-3-Chloro-2-propene-1-ol + NAD+ <=> cis-3-Chloroallyl aldehyde + NADH + H+ (R05234, EC 1.1.1.1). Catalysed by alcohol dehydrogenase: SPUCDC_3609; S-(hydroxymethyl)glutathione dehydrogenase / alcohol dehydrogenase: SPUCDC_1442; acetaldehyde dehydrogenase / alcohol dehydrogenase: adhE; alcohol dehydrogenase, propanol-preferring: adhP.
